A KEGG organism pathway
Organism: Mycobacterium leprae Br4923 (Prokaryotes > Bacteria > Actinomycetota > Mycobacterium)
Projected from a reference pathway through KEGG orthologs, so not all of it need apply to this organism.
Only part of this genome's gene assignments is listed here. (part 1 of 6)

[Reaction sequence 1]
(1) Acetyl-[acyl-carrier protein] + Malonyl-[acyl-carrier protein] <=> Acetoacetyl-[acp]. Acetyl-[acyl-carrier protein] + Malonyl-[acyl-carrier protein] <=> Acetoacetyl-[acp] + CO2 + Acyl-carrier protein (R04355, EC 2.3.1.-). Catalysed by fatty acid synthase, bacteria type: fas (MLBr01191).
(2) Acetoacetyl-[acp] <=> (3R)-3-Hydroxybutanoyl-[acyl-carrier protein]. (3R)-3-Hydroxybutanoyl-[acyl-carrier protein] + NADP+ <=> Acetoacetyl-[acp] + NADPH + H+ (R04533, EC 1.1.1.100, 2.3.1.-). Catalysed by 3-oxoacyl-[acyl-carrier protein] reductase: fabG4 (MLBr02565); fatty acid synthase, bacteria type: fas.
(3) (3R)-3-Hydroxybutanoyl-[acyl-carrier protein] <=> But-2-enoyl-[acyl-carrier protein]. (3R)-3-Hydroxybutanoyl-[acyl-carrier protein] <=> But-2-enoyl-[acyl-carrier protein] + H2O (R04428, EC 2.3.1.-). Catalysed by fatty acid synthase, bacteria type: fas.
(4) But-2-enoyl-[acyl-carrier protein] <=> Butyryl-[acp]. Butyryl-[acp] + NAD+ <=> But-2-enoyl-[acyl-carrier protein] + NADH + H+ (R04429, EC 2.3.1.-). Catalysed by fatty acid synthase, bacteria type: fas.
(5) Butyryl-[acp] + Malonyl-[acyl-carrier protein] <=> 3-Oxohexanoyl-[acp]. Butyryl-[acp] + Malonyl-[acyl-carrier protein] <=> 3-Oxohexanoyl-[acp] + CO2 + Acyl-carrier protein (R04952, EC 2.3.1.-). Catalysed by fatty acid synthase, bacteria type: fas.
(6) 3-Oxohexanoyl-[acp] <=> (3R)-3-Hydroxyhexanoyl-[acyl-carrier protein]. (3R)-3-Hydroxyhexanoyl-[acyl-carrier protein] + NADP+ <=> 3-Oxohexanoyl-[acp] + NADPH + H+ (R04953, EC 1.1.1.100, 2.3.1.-). Catalysed by 3-oxoacyl-[acyl-carrier protein] reductase: fabG4; fatty acid synthase, bacteria type: fas.
(7) (3R)-3-Hydroxyhexanoyl-[acyl-carrier protein] <=> trans-Hex-2-enoyl-[acp]. (3R)-3-Hydroxyhexanoyl-[acyl-carrier protein] <=> trans-Hex-2-enoyl-[acp] + H2O (R04954, EC 2.3.1.-). Catalysed by fatty acid synthase, bacteria type: fas.
(8) trans-Hex-2-enoyl-[acp] <=> Hexanoyl-[acp]. Hexanoyl-[acp] + NAD+ <=> trans-Hex-2-enoyl-[acp] + NADH + H+ (R04955, EC 2.3.1.-). Catalysed by fatty acid synthase, bacteria type: fas.
(9) Hexanoyl-[acp] + Malonyl-[acyl-carrier protein] <=> 3-Oxooctanoyl-[acp]. Hexanoyl-[acp] + Malonyl-[acyl-carrier protein] <=> 3-Oxooctanoyl-[acp] + CO2 + Acyl-carrier protein (R04957, EC 2.3.1.-). Catalysed by fatty acid synthase, bacteria type: fas.
(10) 3-Oxooctanoyl-[acp] <=> (3R)-3-Hydroxyoctanoyl-[acyl-carrier protein]. (3R)-3-Hydroxyoctanoyl-[acyl-carrier protein] + NADP+ <=> 3-Oxooctanoyl-[acp] + NADPH + H+ (R04536, EC 1.1.1.100, 2.3.1.-). Catalysed by 3-oxoacyl-[acyl-carrier protein] reductase: fabG4; fatty acid synthase, bacteria type: fas.
(11) (3R)-3-Hydroxyoctanoyl-[acyl-carrier protein] <=> trans-Oct-2-enoyl-[acp]. (3R)-3-Hydroxyoctanoyl-[acyl-carrier protein] <=> trans-Oct-2-enoyl-[acp] + H2O (R04537, EC 2.3.1.-). Catalysed by fatty acid synthase, bacteria type: fas.
(12) trans-Oct-2-enoyl-[acp] <=> Octanoyl-[acp]. Octanoyl-[acp] + NAD+ <=> trans-Oct-2-enoyl-[acp] + NADH + H+ (R04958, EC 2.3.1.-). Catalysed by fatty acid synthase, bacteria type: fas.
(13) Octanoyl-[acp] + Malonyl-[acyl-carrier protein] <=> 3-Oxodecanoyl-[acp]. Octanoyl-[acp] + Malonyl-[acyl-carrier protein] <=> 3-Oxodecanoyl-[acp] + CO2 + Acyl-carrier protein (R04960, EC 2.3.1.-). Catalysed by fatty acid synthase, bacteria type: fas.
(14) 3-Oxodecanoyl-[acp] <=> (3R)-3-Hydroxydecanoyl-[acyl-carrier protein]. (3R)-3-Hydroxydecanoyl-[acyl-carrier protein] + NADP+ <=> 3-Oxodecanoyl-[acp] + NADPH (R04534, EC 1.1.1.100, 2.3.1.-). Catalysed by 3-oxoacyl-[acyl-carrier protein] reductase: fabG4; fatty acid synthase, bacteria type: fas.
(15) (3R)-3-Hydroxydecanoyl-[acyl-carrier protein] <=> trans-Dec-2-enoyl-[acp]. (3R)-3-Hydroxydecanoyl-[acyl-carrier protein] <=> trans-Dec-2-enoyl-[acp] + H2O (R04535, EC 2.3.1.-). Catalysed by fatty acid synthase, bacteria type: fas.
(16) trans-Dec-2-enoyl-[acp] <=> Decanoyl-[acp]. Decanoyl-[acp] + NAD+ <=> trans-Dec-2-enoyl-[acp] + NADH + H+ (R04961, EC 2.3.1.-). Catalysed by fatty acid synthase, bacteria type: fas.
(17) Decanoyl-[acp] + Malonyl-[acyl-carrier protein] <=> 3-Oxododecanoyl-[acp]. Decanoyl-[acp] + Malonyl-[acyl-carrier protein] <=> 3-Oxododecanoyl-[acp] + CO2 + Acyl-carrier protein (R04963, EC 2.3.1.-). Catalysed by fatty acid synthase, bacteria type: fas.
(18) 3-Oxododecanoyl-[acp] <=> (3R)-3-Hydroxydodecanoyl-[acyl-carrier protein]. (3R)-3-Hydroxydodecanoyl-[acyl-carrier protein] + NADP+ <=> 3-Oxododecanoyl-[acp] + NADPH + H+ (R04964, EC 1.1.1.100, 2.3.1.-). Catalysed by 3-oxoacyl-[acyl-carrier protein] reductase: fabG4; fatty acid synthase, bacteria type: fas.
(19) (3R)-3-Hydroxydodecanoyl-[acyl-carrier protein] <=> trans-Dodec-2-enoyl-[acp]. (3R)-3-Hydroxydodecanoyl-[acyl-carrier protein] <=> trans-Dodec-2-enoyl-[acp] + H2O (R04965, EC 2.3.1.-). Catalysed by fatty acid synthase, bacteria type: fas.
(20) trans-Dodec-2-enoyl-[acp] <=> Dodecanoyl-[acyl-carrier protein]. Dodecanoyl-[acyl-carrier protein] + NAD+ <=> trans-Dodec-2-enoyl-[acp] + NADH + H+ (R04724, EC 2.3.1.-). Catalysed by fatty acid synthase, bacteria type: fas.
(21) Dodecanoyl-[acyl-carrier protein] + Malonyl-[acyl-carrier protein] <=> 3-Oxotetradecanoyl-[acp]. Dodecanoyl-[acyl-carrier protein] + Malonyl-[acyl-carrier protein] <=> 3-Oxotetradecanoyl-[acp] + CO2 + Acyl-carrier protein (R04726, EC 2.3.1.-). Catalysed by fatty acid synthase, bacteria type: fas.
(22) 3-Oxotetradecanoyl-[acp] <=> (3R)-3-Hydroxytetradecanoyl-[acyl-carrier protein]. (3R)-3-Hydroxytetradecanoyl-[acyl-carrier protein] + NADP+ <=> 3-Oxotetradecanoyl-[acp] + NADPH + H+ (R04566, EC 1.1.1.100, 2.3.1.-). Catalysed by 3-oxoacyl-[acyl-carrier protein] reductase: fabG4; fatty acid synthase, bacteria type: fas.
(23) (3R)-3-Hydroxytetradecanoyl-[acyl-carrier protein] <=> trans-Tetradec-2-enoyl-[acp]. (3R)-3-Hydroxytetradecanoyl-[acyl-carrier protein] <=> trans-Tetradec-2-enoyl-[acp] + H2O (R04568, EC 2.3.1.-). Catalysed by fatty acid synthase, bacteria type: fas.
(24) trans-Tetradec-2-enoyl-[acp] <=> Tetradecanoyl-[acp]. Tetradecanoyl-[acp] + NAD+ <=> trans-Tetradec-2-enoyl-[acp] + NADH + H+ (R04966, EC 2.3.1.-). Catalysed by fatty acid synthase, bacteria type: fas.
(25) Tetradecanoyl-[acp] + Malonyl-[acyl-carrier protein] <=> 3-Oxohexadecanoyl-[acp]. Tetradecanoyl-[acp] + Malonyl-[acyl-carrier protein] <=> 3-Oxohexadecanoyl-[acp] + CO2 + Acyl-carrier protein (R04968, EC 2.3.1.-). Catalysed by fatty acid synthase, bacteria type: fas.
(26) 3-Oxohexadecanoyl-[acp] <=> (3R)-3-Hydroxypalmitoyl-[acyl-carrier protein]. (3R)-3-Hydroxypalmitoyl-[acyl-carrier protein] + NADP+ <=> 3-Oxohexadecanoyl-[acp] + NADPH + H+ (R04543, EC 1.1.1.100, 2.3.1.-). Catalysed by 3-oxoacyl-[acyl-carrier protein] reductase: fabG4; fatty acid synthase, bacteria type: fas.
(27) (3R)-3-Hydroxypalmitoyl-[acyl-carrier protein] <=> trans-Hexadec-2-enoyl-[acp]. (3R)-3-Hydroxypalmitoyl-[acyl-carrier protein] <=> trans-Hexadec-2-enoyl-[acp] + H2O (R04544, EC 2.3.1.-). Catalysed by fatty acid synthase, bacteria type: fas.
(28) trans-Hexadec-2-enoyl-[acp] <=> Hexadecanoyl-[acp]. Hexadecanoyl-[acp] + NAD+ <=> trans-Hexadec-2-enoyl-[acp] + NADH + H+ (R04969, EC 2.3.1.-). Catalysed by fatty acid synthase, bacteria type: fas.

[Reaction sequence 2]
(1) Acetyl-CoA + Oxaloacetate <=> Citrate. Citrate + CoA <=> Acetyl-CoA + H2O + Oxaloacetate (R00351, EC 2.3.3.1). Catalysed by citrate synthase: gltA2 (MLBr02130).
(2) Citrate <=> Isocitrate. Citrate <=> cis-Aconitate + H2O (R01325, EC 4.2.1.3). Catalysed by aconitate hydratase A / 2-methylisocitrate dehydratase: acn (MLBr01814). Then: Isocitrate <=> cis-Aconitate + H2O (R01900, EC 4.2.1.3). Catalysed by aconitate hydratase A / 2-methylisocitrate dehydratase: acn. Alternatively: Citrate <=> Isocitrate (R01324, EC 4.2.1.3). Catalysed by aconitate hydratase A / 2-methylisocitrate dehydratase: acn.
(3) Isocitrate <=> 2-Oxoglutarate. Isocitrate + NADP+ <=> Oxalosuccinate + NADPH + H+ (R01899, EC 1.1.1.42). Catalysed by isocitrate dehydrogenase: icd2 (MLBr02672). Then: Oxalosuccinate <=> 2-Oxoglutarate + CO2 (R00268, EC 1.1.1.42). Catalysed by isocitrate dehydrogenase: icd2. Alternatively: Isocitrate + NADP+ <=> 2-Oxoglutarate + CO2 + NADPH + H+ (R00267, EC 1.1.1.42). Catalysed by isocitrate dehydrogenase: icd2.
(4) 2-Oxoglutarate + Enzyme N6-(lipoyl)lysine => [Dihydrolipoyllysine-residue succinyltransferase] S-succinyldihydrolipoyllysine. 2-Oxoglutarate + Thiamin diphosphate <=> 3-Carboxy-1-hydroxypropyl-ThPP + CO2 (R00621, EC 1.2.4.2). Catalysed by multifunctional 2-oxoglutarate metabolism enzyme: odhA (MLBr01095). Then: 3-Carboxy-1-hydroxypropyl-ThPP + Enzyme N6-(lipoyl)lysine <=> [Dihydrolipoyllysine-residue succinyltransferase] S-succinyldihydrolipoyllysine + Thiamin diphosphate (R03316, EC 1.2.4.2). Catalysed by multifunctional 2-oxoglutarate metabolism enzyme: odhA. Alternatively: 2-Oxoglutarate + Enzyme N6-(lipoyl)lysine <=> [Dihydrolipoyllysine-residue succinyltransferase] S-succinyldihydrolipoyllysine + CO2 (R01700, EC 1.2.4.2). Catalysed by multifunctional 2-oxoglutarate metabolism enzyme: odhA.
(5) [Dihydrolipoyllysine-residue succinyltransferase] S-succinyldihydrolipoyllysine => Succinyl-CoA + Enzyme N6-(dihydrolipoyl)lysine. Succinyl-CoA + Enzyme N6-(dihydrolipoyl)lysine <=> CoA + [Dihydrolipoyllysine-residue succinyltransferase] S-succinyldihydrolipoyllysine (R02570, EC 2.3.1.61). Catalysed by multifunctional 2-oxoglutarate metabolism enzyme: odhA.
(6) Enzyme N6-(dihydrolipoyl)lysine <=> Enzyme N6-(lipoyl)lysine. Enzyme N6-(dihydrolipoyl)lysine + NAD+ <=> Enzyme N6-(lipoyl)lysine + NADH + H+ (R07618, EC 1.8.1.4). Catalysed by dihydrolipoyl dehydrogenase: lpd (MLBr02387).
(7) Succinyl-CoA <=> Succinate. ATP + Succinate + CoA <=> ADP + Orthophosphate + Succinyl-CoA (R00405, EC 6.2.1.5). Catalysed by succinyl-CoA synthetase alpha subunit: sucD (MLBr00156); succinyl-CoA synthetase beta subunit: sucC (MLBr00155).
(8) Succinate <=> Fumarate. Quinone + Succinate <=> Hydroquinone + Fumarate (R02164, EC 1.3.5.1). Catalysed by succinate dehydrogenase flavoprotein subunit: sdhA (MLBr00697); succinate dehydrogenase iron-sulfur subunit: sdhB (MLBr00696); succinate dehydrogenase cytochrome b subunit: sdhC (MLBr00699); succinate dehydrogenase membrane anchor subunit: sdhD (MLBr00698).
(9) Fumarate <=> (S)-Malate. (S)-Malate <=> Fumarate + H2O (R01082, EC 4.2.1.2). Catalysed by fumarate hydratase, class II: fum (MLBr01947).
(10) (S)-Malate <=> Oxaloacetate. (S)-Malate + NAD+ <=> Oxaloacetate + NADH + H+ (R00342, EC 1.1.1.37). Catalysed by malate dehydrogenase: mdh (MLBr01091).

[Reaction sequence 3]
(1) Pyruvate <=> (S)-2-Acetolactate. (S)-2-Acetolactate + CO2 <=> 2 Pyruvate (R00226, EC 2.2.1.6). Catalysed by acetolactate synthase I/II/III large subunit: ilvX (MLBr00354), ilvB (MLBr01696); acetolactate synthase I/III small subunit: ilvN (MLBr01695).
(2) (S)-2-Acetolactate <=> 3-Hydroxy-3-methyl-2-oxobutanoic acid (R05071, EC 1.1.1.86). Catalysed by ketol-acid reductoisomerase: ilvC (MLBr01694).
(3) 3-Hydroxy-3-methyl-2-oxobutanoic acid => (R)-2,3-Dihydroxy-3-methylbutanoate. (R)-2,3-Dihydroxy-3-methylbutanoate + NADP+ <=> 3-Hydroxy-3-methyl-2-oxobutanoic acid + NADPH + H+ (R04440, EC 1.1.1.86). Catalysed by ketol-acid reductoisomerase: ilvC.
* Alternative to steps 2-3: (S)-2-Acetolactate => (R)-2,3-Dihydroxy-3-methylbutanoate. (R)-2,3-Dihydroxy-3-methylbutanoate + NADP+ <=> (S)-2-Acetolactate + NADPH + H+ (R04439, EC 1.1.1.86). Catalysed by ketol-acid reductoisomerase: ilvC.
(4) (R)-2,3-Dihydroxy-3-methylbutanoate <=> 3-Methyl-2-oxobutanoic acid. (R)-2,3-Dihydroxy-3-methylbutanoate <=> 3-Methyl-2-oxobutanoic acid + H2O (R04441, EC 4.2.1.9). Catalysed by dihydroxy-acid dehydratase: ilvD (MLBr02608).
(5) 3-Methyl-2-oxobutanoic acid <=> L-Valine. L-Valine + 2-Oxoglutarate <=> 3-Methyl-2-oxobutanoic acid + L-Glutamate (R01214, EC 2.6.1.42). Catalysed by branched-chain amino acid aminotransferase: ilvE (MLBr00866).
(6) New starting compound: 2-Oxobutanoate <=> (S)-2-Aceto-2-hydroxybutanoate. Pyruvate + 2-Oxobutanoate <=> (S)-2-Aceto-2-hydroxybutanoate + CO2 (R08648, EC 2.2.1.6). Catalysed by acetolactate synthase I/II/III large subunit: ilvX, ilvB; acetolactate synthase I/III small subunit: ilvN.
(7) (S)-2-Aceto-2-hydroxybutanoate <=> (R)-3-Hydroxy-3-methyl-2-oxopentanoate (R05069, EC 1.1.1.86). Catalysed by ketol-acid reductoisomerase: ilvC.
(8) (R)-3-Hydroxy-3-methyl-2-oxopentanoate => (R)-2,3-Dihydroxy-3-methylpentanoate. (R)-2,3-Dihydroxy-3-methylpentanoate + NADP+ <=> (R)-3-Hydroxy-3-methyl-2-oxopentanoate + NADPH + H+ (R05068, EC 1.1.1.86). Catalysed by ketol-acid reductoisomerase: ilvC.
(9) (R)-2,3-Dihydroxy-3-methylpentanoate <=> (S)-3-Methyl-2-oxopentanoic acid. (R)-2,3-Dihydroxy-3-methylpentanoate <=> (S)-3-Methyl-2-oxopentanoic acid + H2O (R05070, EC 4.2.1.9). Catalysed by dihydroxy-acid dehydratase: ilvD.
(10) (S)-3-Methyl-2-oxopentanoic acid <=> L-Isoleucine. L-Isoleucine + 2-Oxoglutarate <=> (S)-3-Methyl-2-oxopentanoic acid + L-Glutamate (R02199, EC 2.6.1.42). Catalysed by branched-chain amino acid aminotransferase: ilvE.

[Reaction sequence 4]
(1) 5-Phospho-alpha-D-ribose 1-diphosphate + L-Glutamine <=> 5-Phosphoribosylamine. 5-Phosphoribosylamine + Diphosphate + L-Glutamate <=> L-Glutamine + 5-Phospho-alpha-D-ribose 1-diphosphate + H2O (R01072, EC 2.4.2.14). Catalysed by amidophosphoribosyltransferase: purF (MLBr02206).
(2) 5-Phosphoribosylamine <=> 5'-Phosphoribosylglycinamide. ATP + 5-Phosphoribosylamine + Glycine <=> ADP + Orthophosphate + 5'-Phosphoribosylglycinamide (R04144, EC 6.3.4.13). Catalysed by phosphoribosylamine---glycine ligase: purD (MLBr02235).
(3) 5'-Phosphoribosylglycinamide <=> 5'-Phosphoribosyl-N-formylglycinamide. 10-Formyltetrahydrofolate + 5'-Phosphoribosylglycinamide <=> Tetrahydrofolate + 5'-Phosphoribosyl-N-formylglycinamide (R04325, EC 2.1.2.2). Catalysed by phosphoribosylglycinamide formyltransferase 1: purN (MLBr00160).
(4) 5'-Phosphoribosyl-N-formylglycinamide <=> 2-(Formamido)-N1-(5'-phosphoribosyl)acetamidine. ATP + 5'-Phosphoribosyl-N-formylglycinamide + L-Glutamine + H2O <=> ADP + Orthophosphate + 2-(Formamido)-N1-(5'-phosphoribosyl)acetamidine + L-Glutamate (R04463, EC 6.3.5.3). Catalysed by phosphoribosylformylglycinamidine synthase subunit PurS: MLBr02219A; phosphoribosylformylglycinamidine synthase subunit PurQ / glutaminase: purQ (MLBr02219); phosphoribosylformylglycinamidine synthase subunit PurL: purL (MLBr02211).
(5) 2-(Formamido)-N1-(5'-phosphoribosyl)acetamidine <=> Aminoimidazole ribotide. ATP + 2-(Formamido)-N1-(5'-phosphoribosyl)acetamidine <=> ADP + Orthophosphate + Aminoimidazole ribotide (R04208, EC 6.3.3.1). Catalysed by phosphoribosylformylglycinamidine cyclo-ligase: purM (MLBr02205).
(6) Aminoimidazole ribotide <=> 5-Carboxyamino-1-(5-phospho-D-ribosyl)imidazole. ATP + Aminoimidazole ribotide + HCO3- <=> ADP + Orthophosphate + 5-Carboxyamino-1-(5-phospho-D-ribosyl)imidazole (R07404, EC 6.3.4.18). Catalysed by 5-(carboxyamino)imidazole ribonucleotide synthase: purK (MLBr00735).
(7) 5-Carboxyamino-1-(5-phospho-D-ribosyl)imidazole <=> 1-(5-Phospho-D-ribosyl)-5-amino-4-imidazolecarboxylate (R07405, EC 5.4.99.18). Catalysed by 5-(carboxyamino)imidazole ribonucleotide mutase: purE (MLBr00736).
(8) 1-(5-Phospho-D-ribosyl)-5-amino-4-imidazolecarboxylate <=> 1-(5'-Phosphoribosyl)-5-amino-4-(N-succinocarboxamide)-imidazole. ATP + 1-(5-Phospho-D-ribosyl)-5-amino-4-imidazolecarboxylate + L-Aspartate <=> ADP + Orthophosphate + 1-(5'-Phosphoribosyl)-5-amino-4-(N-succinocarboxamide)-imidazole (R04591, EC 6.3.2.6). Catalysed by phosphoribosylaminoimidazole-succinocarboxamide synthase: purC (MLBr02227).
(9) 1-(5'-Phosphoribosyl)-5-amino-4-(N-succinocarboxamide)-imidazole <=> 1-(5'-Phosphoribosyl)-5-amino-4-imidazolecarboxamide. 1-(5'-Phosphoribosyl)-5-amino-4-(N-succinocarboxamide)-imidazole <=> Fumarate + 1-(5'-Phosphoribosyl)-5-amino-4-imidazolecarboxamide (R04559, EC 4.3.2.2). Catalysed by adenylosuccinate lyase: purB (MLBr02230).
(10) 1-(5'-Phosphoribosyl)-5-amino-4-imidazolecarboxamide <=> 1-(5'-Phosphoribosyl)-5-formamido-4-imidazolecarboxamide. 10-Formyltetrahydrofolate + 1-(5'-Phosphoribosyl)-5-amino-4-imidazolecarboxamide <=> Tetrahydrofolate + 1-(5'-Phosphoribosyl)-5-formamido-4-imidazolecarboxamide (R04560, EC 2.1.2.3). Catalysed by phosphoribosylaminoimidazolecarboxamide formyltransferase / IMP cyclohydrolase: purH (MLBr00161).
(11) 1-(5'-Phosphoribosyl)-5-formamido-4-imidazolecarboxamide <=> IMP. IMP + H2O <=> 1-(5'-Phosphoribosyl)-5-formamido-4-imidazolecarboxamide (R01127, EC 3.5.4.10). Catalysed by phosphoribosylaminoimidazolecarboxamide formyltransferase / IMP cyclohydrolase: purH.

[Reaction sequence 5]
(1) 5-Phospho-alpha-D-ribose 1-diphosphate <=> 1-(5-Phospho-D-ribosyl)-ATP. 1-(5-Phospho-D-ribosyl)-ATP + Diphosphate <=> ATP + 5-Phospho-alpha-D-ribose 1-diphosphate (R01071, EC 2.4.2.17). Catalysed by ATP phosphoribosyltransferase: hisG (MLBr01310).
(2) 1-(5-Phospho-D-ribosyl)-ATP <=> Phosphoribosyl-AMP. 1-(5-Phospho-D-ribosyl)-ATP + H2O <=> Phosphoribosyl-AMP + Diphosphate (R04035, EC 3.6.1.31). Catalysed by phosphoribosyl-ATP pyrophosphohydrolase: hisE (MLBr01309).
(3) Phosphoribosyl-AMP <=> 5-(5-Phospho-D-ribosylaminoformimino)-1-(5-phosphoribosyl)-imidazole-4-carboxamide. Phosphoribosyl-AMP + H2O <=> 5-(5-Phospho-D-ribosylaminoformimino)-1-(5-phosphoribosyl)-imidazole-4-carboxamide (R04037, EC 3.5.4.19). Catalysed by phosphoribosyl-AMP cyclohydrolase: hisI (MLBr01264).
(4) 5-(5-Phospho-D-ribosylaminoformimino)-1-(5-phosphoribosyl)-imidazole-4-carboxamide <=> N-(5'-Phospho-D-1'-ribulosylformimino)-5-amino-1-(5''-phospho-D-ribosyl)-4-imidazolecarboxamide (R04640, EC 5.3.1.16). Catalysed by phosphoribosyl isomerase A: hisA (MLBr01261).
(5) N-(5'-Phospho-D-1'-ribulosylformimino)-5-amino-1-(5''-phospho-D-ribosyl)-4-imidazolecarboxamide <=> D-erythro-1-(Imidazol-4-yl)glycerol 3-phosphate. N-(5'-Phospho-D-1'-ribulosylformimino)-5-amino-1-(5''-phospho-D-ribosyl)-4-imidazolecarboxamide + L-Glutamine <=> D-erythro-1-(Imidazol-4-yl)glycerol 3-phosphate + 1-(5'-Phosphoribosyl)-5-amino-4-imidazolecarboxamide + L-Glutamate (R04558, EC 4.3.2.10). Catalysed by imidazole glycerol-phosphate synthase subunit HisF: hisF (MLBr01263); imidazole glycerol-phosphate synthase subunit HisH: hisH (MLBr01260).
(6) D-erythro-1-(Imidazol-4-yl)glycerol 3-phosphate <=> 3-(Imidazol-4-yl)-2-oxopropyl phosphate. D-erythro-1-(Imidazol-4-yl)glycerol 3-phosphate <=> 3-(Imidazol-4-yl)-2-oxopropyl phosphate + H2O (R03457, EC 4.2.1.19). Catalysed by imidazoleglycerol-phosphate dehydratase: hisB (MLBr01259).
(7) 3-(Imidazol-4-yl)-2-oxopropyl phosphate <=> L-Histidinol phosphate. L-Histidinol phosphate + 2-Oxoglutarate <=> 3-(Imidazol-4-yl)-2-oxopropyl phosphate + L-Glutamate (R03243, EC 2.6.1.9). Catalysed by histidinol-phosphate aminotransferase: hisC (MLBr01258).
(8) L-Histidinol phosphate <=> L-Histidinol. L-Histidinol phosphate + H2O <=> L-Histidinol + Orthophosphate (R03013, EC 3.1.3.15). Catalysed by histidinol-phosphatase: MLBr00662.
(9) L-Histidinol <=> L-Histidinal. L-Histidinol + NAD+ <=> L-Histidinal + NADH + H+ (R03012, EC 1.1.1.23). Catalysed by histidinol dehydrogenase: hisD (MLBr01257).
(10) L-Histidinal <=> L-Histidine. L-Histidinal + H2O + NAD+ <=> L-Histidine + NADH + H+ (R01163, EC 1.1.1.23). Catalysed by histidinol dehydrogenase: hisD.

[Reaction sequence 6]
(1) alpha-D-Glucose <=> alpha-D-Glucose 6-phosphate. Polyphosphate + alpha-D-Glucose <=> Polyphosphate + alpha-D-Glucose 6-phosphate (R02189, EC 2.7.1.63). Catalysed by polyphosphate glucokinase: ppgK (MLBr01023).
(2) alpha-D-Glucose 6-phosphate <=> D-Fructose 6-phosphate (R13199, EC 5.3.1.9). Catalysed by glucose-6-phosphate isomerase: pgi (MLBr00150).
(3) D-Fructose 6-phosphate <=> D-Fructose 1,6-bisphosphate. ATP + D-Fructose 6-phosphate <=> ADP + D-Fructose 1,6-bisphosphate (R00756, EC 2.7.1.11). Catalysed by ATP-dependent phosphofructokinase / diphosphate-dependent phosphofructokinase: pfkA (MLBr01701).
(4) D-Fructose 1,6-bisphosphate <=> Glycerone phosphate + D-Glyceraldehyde 3-phosphate (R01068, EC 4.1.2.13). Catalysed by fructose-bisphosphate aldolase, class II: fba (MLBr00286).
(5) Glycerone phosphate <=> D-Glyceraldehyde 3-phosphate. D-Glyceraldehyde 3-phosphate <=> Glycerone phosphate (R01015, EC 5.3.1.1). Catalysed by triosephosphate isomerase (TIM): tpi (MLBr00572).
(6) D-Glyceraldehyde 3-phosphate <=> 3-Phospho-D-glyceroyl phosphate. D-Glyceraldehyde 3-phosphate + Orthophosphate + NAD+ <=> 3-Phospho-D-glyceroyl phosphate + NADH + H+ (R01061, EC 1.2.1.12). Catalysed by glyceraldehyde 3-phosphate dehydrogenase (phosphorylating): gap (MLBr00570).
(7) 3-Phospho-D-glyceroyl phosphate <=> 3-Phospho-D-glycerate. ATP + 3-Phospho-D-glycerate <=> ADP + 3-Phospho-D-glyceroyl phosphate (R01512, EC 2.7.2.3). Catalysed by phosphoglycerate kinase: pgk (MLBr00571).
(8) 3-Phospho-D-glycerate <=> 2-Phospho-D-glycerate. 2-Phospho-D-glycerate <=> 3-Phospho-D-glycerate (R01518, EC 5.4.2.11). Catalysed by 2,3-bisphosphoglycerate-dependent phosphoglycerate mutase: gpm (MLBr02441).
(9) 2-Phospho-D-glycerate <=> Phosphoenolpyruvate. 2-Phospho-D-glycerate <=> Phosphoenolpyruvate + H2O (R00658, EC 4.2.1.11). Catalysed by enolase 1/2/3: eno (MLBr00255).
(10) Phosphoenolpyruvate <=> Pyruvate. ATP + Pyruvate <=> ADP + Phosphoenolpyruvate (R00200, EC 2.7.1.40). Catalysed by pyruvate kinase: pykA (MLBr01277).

[Reaction sequence 7 (genes listed for only part of it)]
(1) L-Aspartate <=> 4-Phospho-L-aspartate. ATP + L-Aspartate <=> ADP + 4-Phospho-L-aspartate (R00480, EC 2.7.2.4). Catalysed by aspartate kinase: ask (MLBr02323).
(2) 4-Phospho-L-aspartate <=> L-Aspartate 4-semialdehyde. L-Aspartate 4-semialdehyde + Orthophosphate + NADP+ <=> 4-Phospho-L-aspartate + NADPH + H+ (R02291, EC 1.2.1.11). Catalysed by aspartate-semialdehyde dehydrogenase: asd (MLBr02322).
(3) L-Aspartate 4-semialdehyde <=> L-Homoserine. L-Homoserine + NAD+ <=> L-Aspartate 4-semialdehyde + NADH + H+ (R01773, EC 1.1.1.3). Catalysed by homoserine dehydrogenase: hom (MLBr01129). Alternatively: L-Homoserine + NADP+ <=> L-Aspartate 4-semialdehyde + NADPH + H+ (R01775, EC 1.1.1.3). Catalysed by homoserine dehydrogenase: hom.
(4) L-Homoserine <=> O-Succinyl-L-homoserine. Succinyl-CoA + L-Homoserine <=> CoA + O-Succinyl-L-homoserine (R01777, EC 2.3.1.46). Catalysed by homoserine O-acetyltransferase/O-succinyltransferase: metA (MLBr00682).
(5) O-Succinyl-L-homoserine <=> L-Cystathionine. O-Succinyl-L-homoserine + L-Cysteine <=> L-Cystathionine + Succinate (R03260, EC 2.5.1.48). Catalysed by cystathionine gamma-synthase: metB (MLBr02394).
(6) From the product of step 3: L-Homoserine <=> O-Phospho-L-homoserine. ATP + L-Homoserine <=> ADP + O-Phospho-L-homoserine (R01771, EC 2.7.1.39). Catalysed by homoserine kinase: thrB (MLBr01131).
(7) O-Phospho-L-homoserine <=> L-Cystathionine. Reaction R13363.
(8) L-Cystathionine <=> L-Homocysteine. L-Cystathionine + H2O <=> L-Homocysteine + Ammonia + Pyruvate (R01286, EC 4.4.1.13). Catalysed by cysteine-S-conjugate beta-lyase: MLBr01794.
(9) L-Homocysteine <=> L-Methionine. 5-Methyltetrahydrofolate + L-Homocysteine <=> Tetrahydrofolate + L-Methionine (R00946, EC 2.1.1.13). Catalysed by 5-methyltetrahydrofolate--homocysteine methyltransferase: metH (MLBr01307). Alternatively: 5-Methyltetrahydropteroyltri-L-glutamate + L-Homocysteine <=> Tetrahydropteroyltri-L-glutamate + L-Methionine (R04405, EC 2.1.1.14). Catalysed by 5-methyltetrahydropteroyltriglutamate--homocysteine methyltransferase: metE (MLBr00961).

[Reaction sequence 8]
(1) Oxaloacetate <=> Phosphoenolpyruvate. GTP + Oxaloacetate <=> GDP + Phosphoenolpyruvate + CO2 (R00431, EC 4.1.1.32). Catalysed by phosphoenolpyruvate carboxykinase (GTP): pckA (MLBr02624). Alternatively: ITP + Oxaloacetate <=> IDP + Phosphoenolpyruvate + CO2 (R00726, EC 4.1.1.32). Catalysed by phosphoenolpyruvate carboxykinase (GTP): pckA.
(2) Phosphoenolpyruvate <=> 2-Phospho-D-glycerate. Reaction R00658 (eno), as in step 9 of reaction sequence 6.
(3) 2-Phospho-D-glycerate <=> 3-Phospho-D-glycerate. Reaction R01518 (gpm), as in step 8 of reaction sequence 6.
(4) 3-Phospho-D-glycerate <=> 3-Phospho-D-glyceroyl phosphate. Reaction R01512 (pgk), as in step 7 of reaction sequence 6.
(5) 3-Phospho-D-glyceroyl phosphate <=> D-Glyceraldehyde 3-phosphate. Reaction R01061 (gap), as in step 6 of reaction sequence 6.
(6) D-Glyceraldehyde 3-phosphate <=> Glycerone phosphate. Reaction R01015 (tpi), as in step 5 of reaction sequence 6.
(7) Glycerone phosphate + D-Glyceraldehyde 3-phosphate <=> D-Fructose 1,6-bisphosphate. Reaction R01068 (fba), as in step 4 of reaction sequence 6.
(8) D-Fructose 1,6-bisphosphate <=> D-Fructose 6-phosphate. D-Fructose 1,6-bisphosphate + H2O <=> D-Fructose 6-phosphate + Orthophosphate (R00762, EC 3.1.3.11). Catalysed by fructose-1,6-bisphosphatase II: MLBr01946.

[Reaction sequence 9]
(1) L-Glutamyl-tRNA(Glu) <=> (S)-4-Amino-5-oxopentanoate. L-Glutamyl-tRNA(Glu) + NADPH + H+ <=> (S)-4-Amino-5-oxopentanoate + tRNA(Glu) + NADP+ (R04109, EC 1.2.1.70). Catalysed by glutamyl-tRNA reductase: hemA (MLBr02422).
(2) (S)-4-Amino-5-oxopentanoate <=> 5-Aminolevulinate. 5-Aminolevulinate <=> (S)-4-Amino-5-oxopentanoate (R02272, EC 5.4.3.8). Catalysed by glutamate-1-semialdehyde 2,1-aminomutase: hemL (MLBr02414).
(3) 5-Aminolevulinate <=> Porphobilinogen. 2 5-Aminolevulinate <=> Porphobilinogen + 2 H2O (R00036, EC 4.2.1.24). Catalysed by porphobilinogen synthase: hemB (MLBr02419).
(4) Porphobilinogen <=> Hydroxymethylbilane. 4 Porphobilinogen + H2O <=> Hydroxymethylbilane + 4 Ammonia (R00084, EC 2.5.1.61). Catalysed by hydroxymethylbilane synthase: hemC (MLBr02421).
(5) Hydroxymethylbilane <=> Uroporphyrinogen III. Hydroxymethylbilane <=> Uroporphyrinogen III + H2O (R03165, EC 4.2.1.75). Catalysed by uroporphyrinogen III methyltransferase / synthase: hemD (MLBr02420).
(6) Uroporphyrinogen III <=> Coproporphyrinogen III. Uroporphyrinogen III <=> Coproporphyrinogen III + 4 CO2 (R03197, EC 4.1.1.37). Catalysed by uroporphyrinogen decarboxylase: hemE (MLBr01043).
(7) Coproporphyrinogen III <=> Coproporphyrin III. Coproporphyrinogen III + 3 Oxygen <=> Coproporphyrin III + 3 Hydrogen peroxide (R04178, EC 1.3.3.15). Catalysed by protoporphyrinogen/coproporphyrinogen III oxidase: hemY (MLBr01044).
(8) Coproporphyrin III <=> Fe-coproporphyrin III. Fe-coproporphyrin III + 2 H+ <=> Coproporphyrin III + Fe2+ (R11329, EC 4.99.1.9). Catalysed by protoporphyrin/coproporphyrin ferrochelatase: hemZ (MLBr01805).
(9) Fe-coproporphyrin III <=> Heme. Fe-coproporphyrin III + 2 Hydrogen peroxide <=> Heme + 2 CO2 + 4 H2O (R11522, EC 1.3.98.5). Catalysed by hydrogen peroxide-dependent heme synthase: MLBr01045.

[Reaction sequence 10]
(1) ADP <=> dADP. dADP + Thioredoxin disulfide + H2O <=> Thioredoxin + ADP (R02017, EC 1.17.4.1). Catalysed by ribonucleoside-diphosphate reductase alpha chain: nrdE (MLBr01734); ribonucleoside-diphosphate reductase beta chain: nrdF (MLBr01731).

This pathway is Metabolic pathways - Mycobacterium leprae Br4923.
KEGG pathway mlb01100
Class: Pathway map
